Glycerolipid metabolism in Homo sapiens
Subsystem of blankName (QuantitativeBiology/ai-hackathon-humangem), a genome-scale metabolic model of Homo sapiens. It holds 76 reactions and 65 genes.

reaction | equation | compartment | EC | gene rule | PMID
glycerol:NADP+ oxidoreductase | glyceraldehyde + H+ + NADPH <-> glycerol + NADP+ | cytosol | 1.1.1.1, 1.1.1.2, 1.1.1.21, 1.1.1.72 | AKR1B1 or AKR1A1 or ADH6 or ADH1A or ADH7 or ADH1B or ADH5 or AKR1B10 or ADH4 or ADH1C | 11716357, 6753936, 6815419, 8916913, 9693960
D-Glyceraldehyde:NAD+ oxidoreductase | glyceraldehyde + H2O + NAD+ -> glycerate + 2 H+ + NADH | cytosol | 1.2.1.3 | ALDH3A2 or ALDH2 or ALDH1B1 or ALDH9A1 or ALDH7A1 | 12705826, 170276, 6189823, 6285247, 8155713
glycerol:NADP+ oxidoreductase | glycerol + NADP+ -> glyceraldehyde + H+ + NADPH | mitochondria | 1.1.1.1, 1.1.1.2, 1.1.1.21, 1.1.1.72 | AKR1B1 or AKR1A1 or ADH6 or ADH1A or ADH7 or ADH1B or ADH5 or AKR1B10 or ADH4 or ADH1C | 11716357, 6753936, 6815419, 8916913, 9693960
D-Glyceraldehyde:NAD+ oxidoreductase | glyceraldehyde + H2O + NAD+ -> glycerate + 2 H+ + NADH | mitochondria | 1.2.1.3 | ALDH3A2 or ALDH2 or ALDH1B1 or ALDH9A1 or ALDH7A1 | 12705826, 170276, 6189823, 6285247, 8155713
phosphatidylcholine 2-acylhydrolase | H2O + PC-LD pool -> 2-lysolecithin pool + H+ + fatty acid pool | endoplasmic reticulum | 3.1.1.4 | PLA2G10 or PLA2G3 or PLA2G4C or PLA2G4A or PLA2G2D or PLA2G12A or PLA2G5 or PLA2G2F or PLA2G4D or PLB1 or PLA2G4F or PLA2G1B or PLAAT3 or PLA2G6 or PLA2G4E or PLA2G2A or PLA2G2E or PLA2G4B | 11275266, 14744027, 7356635
MAR00486 | lauroyl-CoA + sn-glycerol-3-phosphate -> 1-acylglycerol-3P-laur + CoA | cytosol | 2.3.1.15 | GPAM or GPAT3 or GPAT4 or GPAT2 | 12573444, 17170135, 17389595
MAR00487 | sn-glycerol-3-phosphate + tridecanoyl-CoA -> 1-acylglycerol-3P-tridec + CoA | cytosol | 2.3.1.15 | GPAM or GPAT3 or GPAT4 or GPAT2 | 12573444, 17170135, 17389595
MAR00488 | myristoyl-CoA + sn-glycerol-3-phosphate -> 1-acylglycerol-3P-myrist + CoA | cytosol | 2.3.1.15 | GPAM or GPAT3 or GPAT4 or GPAT2 | 12573444, 17170135, 17389595
MAR00489 | (9E)-tetradecenoyl-CoA + sn-glycerol-3-phosphate -> 1-acylglycerol-3P-9-tetrade + CoA | cytosol | 2.3.1.15 | GPAM or GPAT3 or GPAT4 or GPAT2 | 12573444, 17170135, 17389595
MAR00490 | (7Z)-tetradecenoyl-CoA + sn-glycerol-3-phosphate -> 1-acylglycerol-3P-7-tetrade + CoA | cytosol | 2.3.1.15 | GPAM or GPAT3 or GPAT4 or GPAT2 | 12573444, 17170135, 17389595
MAR00491 | 5-tetradecenoyl-CoA + sn-glycerol-3-phosphate -> 1-acylglycerol-3P-5-tetrade + CoA | cytosol | 2.3.1.15 | GPAM or GPAT3 or GPAT4 or GPAT2 | 12573444, 17170135, 17389595
MAR00492 | pentadecanoyl-CoA + sn-glycerol-3-phosphate -> 1-acylglycerol-3P-pentade + CoA | cytosol | 2.3.1.15 | GPAM or GPAT3 or GPAT4 or GPAT2 | 12573444, 17170135, 17389595
MAR00493 | palmitoyl-CoA + sn-glycerol-3-phosphate -> 1-acylglycerol-3P-palm + CoA | cytosol | 2.3.1.15 | GPAM or GPAT3 or GPAT4 or GPAT2 | 12573444, 17170135, 17389595
MAR00494 | palmitoleoyl-CoA + sn-glycerol-3-phosphate -> 1-acylglycerol-3P-palmn + CoA | cytosol | 2.3.1.15 | GPAM or GPAT3 or GPAT4 or GPAT2 | 12573444, 17170135, 17389595
MAR00495 | 7-hexadecenoyl-CoA + sn-glycerol-3-phosphate -> 1-acylglycerol-3P-7-hexade + CoA | cytosol | 2.3.1.15 | GPAM or GPAT3 or GPAT4 or GPAT2 | 12573444, 17170135, 17389595
MAR00496 | heptadecanoyl-CoA + sn-glycerol-3-phosphate -> 1-acylglycerol-3P-heptade + CoA | cytosol | 2.3.1.15 | GPAM or GPAT3 or GPAT4 or GPAT2 | 12573444, 17170135, 17389595
MAR00497 | (10Z)-heptadecenoyl-CoA + sn-glycerol-3-phosphate -> 1-acylglycerol-3P-10-heptade + CoA | cytosol | 2.3.1.15 | GPAM or GPAT3 or GPAT4 or GPAT2 | 12573444, 17170135, 17389595
MAR00498 | 9-heptadecenoyl-CoA + sn-glycerol-3-phosphate -> 1-acylglycerol-3P-9-heptade + CoA | cytosol | 2.3.1.15 | GPAM or GPAT3 or GPAT4 or GPAT2 | 12573444, 17170135, 17389595
MAR00499 | sn-glycerol-3-phosphate + stearoyl-CoA -> 1-acylglycerol-3P-stea + CoA | cytosol | 2.3.1.15 | GPAM or GPAT3 or GPAT4 or GPAT2 | 12573444, 17170135, 17389595
MAR00500 | (13Z)-octadecenoyl-CoA + sn-glycerol-3-phosphate -> 1-acylglycerol-3P-13-octade + CoA | cytosol | 2.3.1.15 | GPAM or GPAT3 or GPAT4 or GPAT2 | 12573444, 17170135, 17389595
MAR00501 | cis-vaccenoyl-CoA + sn-glycerol-3-phosphate -> 1-acylglycerol-3P-cis-vac + CoA | cytosol | 2.3.1.15 | GPAM or GPAT3 or GPAT4 or GPAT2 | 12573444, 17170135, 17389595
MAR00502 | oleoyl-CoA + sn-glycerol-3-phosphate -> 1-acylglycerol-3P-ol + CoA | cytosol | 2.3.1.15 | GPAM or GPAT3 or GPAT4 or GPAT2 | 12573444, 17170135, 17389595
MAR00503 | (9E)-octadecenoyl-CoA + sn-glycerol-3-phosphate -> 1-acylglycerol-3P-9-octade + CoA | cytosol | 2.3.1.15 | GPAM or GPAT3 or GPAT4 or GPAT2 | 12573444, 17170135, 17389595
MAR00504 | (7Z)-octadecenoyl-CoA + sn-glycerol-3-phosphate -> 1-acylglycerol-3P-7-octade + CoA | cytosol | 2.3.1.15 | GPAM or GPAT3 or GPAT4 or GPAT2 | 12573444, 17170135, 17389595
MAR00505 | (6Z,9Z)-octadecadienoyl-CoA + sn-glycerol-3-phosphate -> 1-acylglycerol-3P-6,9-octa + CoA | cytosol | 2.3.1.15 | GPAM or GPAT3 or GPAT4 or GPAT2 | 12573444, 17170135, 17389595
MAR00506 | nonadecanoyl-CoA + sn-glycerol-3-phosphate -> 1-acylglycerol-3P-nanode + CoA | cytosol | 2.3.1.15 | GPAM or GPAT3 or GPAT4 or GPAT2 | -
MAR00507 | eicosanoyl-CoA + sn-glycerol-3-phosphate -> 1-acylglycerol-3P-eico + CoA | cytosol | 2.3.1.15 | GPAM or GPAT3 or GPAT4 or GPAT2 | 12573444, 17170135, 17389595
MAR00508 | (13Z)-eicosenoyl-CoA + sn-glycerol-3-phosphate -> 1-acylglycerol-3P-13-eicose + CoA | cytosol | 2.3.1.15 | GPAM or GPAT3 or GPAT4 or GPAT2 | 12573444, 17170135, 17389595
MAR00509 | (11Z)-eicosenoyl-CoA + sn-glycerol-3-phosphate -> 1-acylglycerol-3P-11-eico + CoA | cytosol | 2.3.1.15 | GPAM or GPAT3 or GPAT4 or GPAT2 | 12573444, 17170135, 17389595
MAR00510 | 9-eicosenoyl-CoA + sn-glycerol-3-phosphate -> 1-acylglycerol-3P-9-eicose + CoA | cytosol | 2.3.1.15 | GPAM or GPAT3 or GPAT4 or GPAT2 | 12573444, 17170135, 17389595
MAR00511 | (8Z,11Z)-eicosadienoyl-CoA + sn-glycerol-3-phosphate -> 1-acylglycerol-3P-8,11-eico + CoA | cytosol | 2.3.1.15 | GPAM or GPAT3 or GPAT4 or GPAT2 | 12573444, 17170135, 17389595
MAR00512 | (5Z,8Z,11Z)-eicosatrienoyl-CoA + sn-glycerol-3-phosphate -> 1-acylglycerol-3P-5,8,11-eico + CoA | cytosol | 2.3.1.15 | GPAM or GPAT3 or GPAT4 or GPAT2 | 12573444, 17170135, 17389595
MAR00513 | heneicosanoyl-CoA + sn-glycerol-3-phosphate -> 1-acylglycerol-3P-heneico + CoA | cytosol | 2.3.1.15 | GPAM or GPAT3 or GPAT4 or GPAT2 | -
MAR00514 | docosanoyl-CoA + sn-glycerol-3-phosphate -> 1-acylglycerol-3P-docosa + CoA | cytosol | 2.3.1.15 | GPAM or GPAT3 or GPAT4 or GPAT2 | 12573444, 17170135, 17389595
MAR00515 | (13Z)-docosenoyl-CoA + sn-glycerol-3-phosphate -> 1-acylglycerol-3P-13-docose + CoA | cytosol | 2.3.1.15 | GPAM or GPAT3 or GPAT4 or GPAT2 | 12573444, 17170135, 17389595
MAR00516 | (11Z)-docosenoyl-CoA + sn-glycerol-3-phosphate -> 1-acylglycerol-3P-11-docose + CoA | cytosol | 2.3.1.15 | GPAM or GPAT3 or GPAT4 or GPAT2 | 12573444, 17170135, 17389595
MAR00517 | sn-glycerol-3-phosphate + tricosanoyl-CoA -> 1-acylglycerol-3P-trico + CoA | cytosol | 2.3.1.15 | GPAM or GPAT3 or GPAT4 or GPAT2 | 12573444, 17170135, 17389595
MAR00518 | sn-glycerol-3-phosphate + tetracosanoyl-CoA -> 1-acylglycerol-3P-tetraco + CoA | cytosol | 2.3.1.15 | GPAM or GPAT3 or GPAT4 or GPAT2 | 12573444, 17170135, 17389595
MAR00519 | (15Z)-tetracosenoyl-CoA + sn-glycerol-3-phosphate -> 1-acylglycerol-3P-15-tetra + CoA | cytosol | 2.3.1.15 | GPAM or GPAT3 or GPAT4 or GPAT2 | 12573444, 17170135, 17389595
MAR00520 | hexacosanoyl-CoA + sn-glycerol-3-phosphate -> 1-acylglycerol-3P-hexacosa + CoA | cytosol | 2.3.1.15 | GPAM or GPAT3 or GPAT4 or GPAT2 | 12573444, 17170135, 17389595
MAR00521 | hexacosenoyl-CoA + sn-glycerol-3-phosphate -> 1-acylglycerol-3P-hexecose + CoA | cytosol | 2.3.1.15 | GPAM or GPAT3 or GPAT4 or GPAT2 | 12573444, 17170135, 17389595
MAR00522 | linolenoyl-CoA + sn-glycerol-3-phosphate -> 1-acylglycerol-3P-linolen + CoA | cytosol | 2.3.1.15 | GPAM or GPAT3 or GPAT4 or GPAT2 | 12573444, 17170135, 17389595
MAR00523 | (6Z,9Z,12Z,15Z)-octadecatetraenoyl-CoA + sn-glycerol-3-phosphate -> 1-acylglycerol-3P-6,9,12,15-octa + CoA | cytosol | 2.3.1.15 | GPAM or GPAT3 or GPAT4 or GPAT2 | 12573444, 17170135, 17389595
MAR00524 | (8Z,11Z,14Z,17Z)-eicosatetraenoyl-CoA + sn-glycerol-3-phosphate -> 1-acylglycerol-3P-8,11,14,17-eico + CoA | cytosol | 2.3.1.15 | GPAM or GPAT3 or GPAT4 or GPAT2 | 12573444, 17170135, 17389595
MAR00525 | (5Z,8Z,11Z,14Z,17Z)-eicosapentaenoyl-CoA + sn-glycerol-3-phosphate -> 1-acylglycerol-3P-5,8,11,14,17-eico + CoA | cytosol | 2.3.1.15 | GPAM or GPAT3 or GPAT4 or GPAT2 | 12573444, 17170135, 17389595
MAR00526 | (7Z,10Z,13Z,16Z,19Z)-docosapentaenoyl-CoA + sn-glycerol-3-phosphate -> 1-acylglycerol-3P-7,10,13,16,19-docosa + CoA | cytosol | 2.3.1.15 | GPAM or GPAT3 or GPAT4 or GPAT2 | 12573444, 17170135, 17389595
MAR00527 | (9Z,12Z,15Z,18Z,21Z)-tetracosapentaenoyl-CoA + sn-glycerol-3-phosphate -> 1-acylglycerol-3P-9,12,15,18,21-tetra + CoA | cytosol | 2.3.1.15 | GPAM or GPAT3 or GPAT4 or GPAT2 | 12573444, 17170135, 17389595
MAR00528 | (6Z,9Z,12Z,15Z,18Z,21Z)-tetracosahexaenoyl-CoA + sn-glycerol-3-phosphate -> 1-acylglycerol-3P-6,9,12,15,18,21-tetra + CoA | cytosol | 2.3.1.15 | GPAM or GPAT3 or GPAT4 or GPAT2 | 12573444, 17170135, 17389595
MAR00529 | (4Z,7Z,10Z,13Z,16Z,19Z)-docosahexaenoyl-CoA + sn-glycerol-3-phosphate -> 1-acylglycerol-3P-4,7,10,13,16,19-doco + CoA | cytosol | 2.3.1.15 | GPAM or GPAT3 or GPAT4 or GPAT2 | 12573444, 17170135, 17389595
MAR00530 | (11Z,14Z,17Z)-eicosatrienoyl-CoA + sn-glycerol-3-phosphate -> 1-acylglycerol-3P-11,14,17-eico + CoA | cytosol | 2.3.1.15 | GPAM or GPAT3 or GPAT4 or GPAT2 | 12573444, 17170135, 17389595
MAR00531 | 13,16,19-docosatrienoyl-CoA + sn-glycerol-3-phosphate -> 1-acylglycerol-3P-13,16,19-doco + CoA | cytosol | 2.3.1.15 | GPAM or GPAT3 or GPAT4 or GPAT2 | 12573444, 17170135, 17389595
MAR00532 | 10,13,16,19-docosatetraenoyl-CoA + sn-glycerol-3-phosphate -> 1-acylglycerol-3P-10,13,16,19-doco + CoA | cytosol | 2.3.1.15 | GPAM or GPAT3 or GPAT4 or GPAT2 | 12573444, 17170135, 17389595
MAR00533 | 12,15,18,21-tetracosatetraenoyl-CoA + sn-glycerol-3-phosphate -> 1-acylglycerol-3P-12,15,18,21-tetra + CoA | cytosol | 2.3.1.15 | GPAM or GPAT3 or GPAT4 or GPAT2 | 12573444, 17170135, 17389595
MAR00534 | linoleoyl-CoA + sn-glycerol-3-phosphate -> 1-acylglycerol-3P-lin + CoA | cytosol | 2.3.1.15 | GPAM or GPAT3 or GPAT4 or GPAT2 | 12573444, 17170135, 17389595
MAR00535 | gamma-linolenoyl-CoA + sn-glycerol-3-phosphate -> 1-acylglycerol-3P-gamma-lin + CoA | cytosol | 2.3.1.15 | GPAM or GPAT3 or GPAT4 or GPAT2 | 12573444, 17170135, 17389595
MAR00536 | dihomo-gamma-linolenoyl-CoA + sn-glycerol-3-phosphate -> 1-acylglycerol-3P-dihomo-gamma + CoA | cytosol | 2.3.1.15 | GPAM or GPAT3 or GPAT4 or GPAT2 | 12573444, 17170135, 17389595
MAR00537 | arachidonyl-CoA + sn-glycerol-3-phosphate -> 1-acylglycerol-3P-arach + CoA | cytosol | 2.3.1.15 | GPAM or GPAT3 or GPAT4 or GPAT2 | 12573444, 17170135, 17389595
MAR00538 | (7Z,10Z,13Z,16Z)-docosatetraenoyl-CoA + sn-glycerol-3-phosphate -> 1-acylglycerol-3P-7,10,13,16-docosa + CoA | cytosol | 2.3.1.15 | GPAM or GPAT3 or GPAT4 or GPAT2 | 12573444, 17170135, 17389595
MAR00539 | (9Z,12Z,15Z,18Z)-tetracosatetraenoyl-CoA + sn-glycerol-3-phosphate -> 1-acylglycerol-3P-9,12,15,18-tetraco + CoA | cytosol | 2.3.1.15 | GPAM or GPAT3 or GPAT4 or GPAT2 | 12573444, 17170135, 17389595
MAR00540 | (6Z,9Z,12Z,15Z,18Z)-tetracosapentaenoyl-CoA + sn-glycerol-3-phosphate -> 1-acylglycerol-3P-6,9,12,15,18-tetraco + CoA | cytosol | 2.3.1.15 | GPAM or GPAT3 or GPAT4 or GPAT2 | 12573444, 17170135, 17389595
MAR00541 | (4Z,7Z,10Z,13Z,16Z)-docosapentaenoyl-CoA + sn-glycerol-3-phosphate -> 1-acylglycerol-3P-4,7,10,13,16-docosa + CoA | cytosol | 2.3.1.15 | GPAM or GPAT3 or GPAT4 or GPAT2 | 12573444, 17170135, 17389595
MAR00542 | (11Z,14Z)-eicosadienoyl-CoA + sn-glycerol-3-phosphate -> 1-acylglycerol-3P-11,14-eicosa + CoA | cytosol | 2.3.1.15 | GPAM or GPAT3 or GPAT4 or GPAT2 | 12573444, 17170135, 17389595
MAR00543 | (13Z,16Z)-docosadienoyl-CoA + sn-glycerol-3-phosphate -> 1-acylglycerol-3P-13,16-docosa + CoA | cytosol | 2.3.1.15 | GPAM or GPAT3 or GPAT4 or GPAT2 | 12573444, 17170135, 17389595
MAR00544 | 10,13,16-docosatrienoyl-CoA + sn-glycerol-3-phosphate -> 1-acylglycerol-3P-10,13,16-docosa + CoA | cytosol | 2.3.1.15 | GPAM or GPAT3 or GPAT4 or GPAT2 | 12573444, 17170135, 17389595
ATP:acylglycerol 3-phosphotransferase | 1-acylglycerol-LD-TG1 pool + ATP -> ADP + H+ + 1-acylglycerol-3P pool | cytosol | 2.7.1.94 | AGK | -
acyl-CoA:1-acyl-sn-glycerol-3-phosphate 2-O-acyltransferase | 1-acylglycerol-3P pool + acyl-CoA pool -> CoA + phosphatidate-LD-TAG pool | cytosol | 2.3.1.51 | ABHD5 or AGPAT4 or MBOAT2 or AGPAT5 or AGPAT3 or AGPAT2 or MBOAT1 or LCLAT1 or AGPAT1 | 16620771
1,2-diacyl-sn-glycerol 3-phosphate phosphohydrolase | H2O + phosphatidate-LD-TAG pool -> 1,2-diacylglycerol-LD-TAG pool + Pi | cytosol | 3.1.3.4 | PLPP1 or LPIN2 or PLPPR2 or PLPPR4 or PLPPR3 or LPIN3 or LPIN1 or PLPP2 or PLPP5 or PLPP3 or PLPP4 | 15258914, 8403799
ATP:acylglycerol 3-phosphotransferase | 1-acylglycerol-LD-PC pool + ATP -> ADP + H+ + 1-acylglycerol-3P pool | cytosol | 2.7.1.94 | AGK | -
ATP:acylglycerol 3-phosphotransferase | 1-acylglycerol-LD-PE pool + ATP -> ADP + H+ + 1-acylglycerol-3P pool | cytosol | 2.7.1.94 | AGK | -
ATP:acylglycerol 3-phosphotransferase | 1-acylglycerol-LD-PS pool + ATP -> ADP + H+ + 1-acylglycerol-3P pool | cytosol | 2.7.1.94 | AGK | -
ATP:acylglycerol 3-phosphotransferase | 1-acylglycerol-LD-PI pool + ATP -> ADP + H+ + 1-acylglycerol-3P pool | cytosol | 2.7.1.94 | AGK | -
ATP:acylglycerol 3-phosphotransferase | 1-acylglycerol-LD-SM pool + ATP -> ADP + H+ + 1-acylglycerol-3P pool | cytosol | 2.7.1.94 | AGK | -
ethanolamine-phosphate phosphate-lyase (deaminating | ethanolamine-phosphate + H2O -> acetaldehyde + H+ + NH3 + Pi | cytosol | 4.2.3.2 | ETNPPL | 5498429
Glycerone phosphate phosphohydrolase | DHAP + H2O <-> glycerone + Pi | extracellular | 3.1.3.1 | ALPL or ALPP or ALPG or ALPI | 1730777, 3042787
phosphatidylcholine 2-acylhydrolase | H2O + PC-LD pool -> 2-lysolecithin pool + H+ + fatty acid pool | lysosome | 3.1.1.4 | PLA2G10 or PLA2G3 or PLA2G4C or PLA2G4A or PLA2G2D or PLA2G12A or PLA2G5 or PLA2G2F or PLA2G4D or PLB1 or PLA2G4F or PLA2G1B or PLAAT3 or PLA2G6 or PLA2G4E or PLA2G2A or PLA2G2E or PLA2G4B | 11275266, 14744027, 7356635
CDPethanolamine:1-alkyl-2-acylglycerol ethanolaminephosphotransferase | 1-alkyl-2-acylglycerol + CDP-ethanolamine -> 1-alkyl-2-acylglycerophosphoethanolamine + CMP + H+ | cytosol | 2.7.8.1 | CEPT1 or SELENOI | -

Genes: AKR1B1, AKR1A1, ADH6, ADH1A, ADH7, ADH1B, ADH5, AKR1B10, ADH4, ADH1C, ALDH3A2, ALDH2, ALDH1B1, ALDH9A1, ALDH7A1, PLA2G10, PLA2G3, PLA2G4C, PLA2G4A, PLA2G2D, PLA2G12A, PLA2G5, PLA2G2F, PLA2G4D, PLB1, PLA2G4F, PLA2G1B, PLAAT3, PLA2G6, PLA2G4E, PLA2G2A, PLA2G2E, PLA2G4B, GPAM, GPAT3, GPAT4, GPAT2, ABHD5, AGPAT4, MBOAT2, AGPAT5, AGPAT3, AGPAT2, MBOAT1, LCLAT1, AGPAT1, PLPP1, LPIN2, PLPPR2, PLPPR4, PLPPR3, LPIN3, LPIN1, PLPP2, PLPP5, PLPP3, PLPP4, AGK, ETNPPL, ALPL, ALPP, ALPG, ALPI, CEPT1, SELENOI